One subsystem of Treg_SpecificModel_matlab (HelikarLab/COMO), a genome-scale metabolic model of Homo sapiens: 15 reactions and 46 genes.

1. 2 HydroxybutyrateNAD oxidoreductase, EC 1.1.1.27
   2-Hydroxybutyrate + NAD+ <-> 2-Oxobutanoate + H+ + NADH  (cytoplasm)
   Genes: LDHAL6B or LDHC or UEVLD or ((LDHB) and (LDHA)) or LDHA or LDHAL6A or LDHB

2. Formation of 2-Methyl-3-Hydroxy-Valerate
   2-Methyl-3-Oxo-Valerate + H+ + NADH <-> 2-Methyl-3-Hydroxy-Valerate + NAD+  (cytoplasm)
   Note: In propionic acidemia, due to block in propionyl-CoA carboxylase reaction, during non-ketotic periods, when propionyl-CoA accumulation still occurs, two molecules of this substrate may condense via the action of a beta-ketothiolase to form 2-methyl-3-oxovaleryl-CoA, resulting ultimately in the excretion of 2-methyl-3-hydroxy-valeric acid and 2-methyl-3-oxovaleric acids in the urine.

3. Acetoacetyl-CoA:acetate CoA-transferase, EC 6.2.1.16
   Acetoacetate + ATP + CoA -> Acetoacetyl Coenzyme A + AMP + Diphosphate  (cytoplasm)
   Genes: AACS
   Note: also EC 2.8.3.8 NCD

4. Acetate-CoA ligase (ADP-forming), EC 6.2.1.13
   ATP + CoA + Propionate -> ADP + Orthophosphate + Propanoyl Coenzyme A  (cytoplasm)
   Genes: ACSS2
   Note: JLR- also acts on propanoate

5. 2-methylcitrate synthase, EC 2.3.3.5
   H2O + Oxaloacetate + Propanoyl Coenzyme A -> 2-Methylcitrate + CoA + H+  (cytoplasm)
   Note: NCD new EC is 2.3.3.5 - NCD

6. Acetate-CoA ligase (AMP-forming), EC 6.2.1.17
   ATP + CoA + Propionate -> AMP + Propanoyl Coenzyme A + Diphosphate  (mitochondrion)
   Genes: ACSS1 or ACSS3
   Note: TDV-mitochondrial version JLR- also acts on propanoate AMF- made reaction to create AMP not ADP and changed EC

7. Formation of 2-Methyl-3-Oxo-Valeryl Coa, EC 2.3.1.9
   2 Propanoyl Coenzyme A <-> 2-Methyl-3-Oxo-Valeryl Coenzyme A + CoA  (mitochondrion)
   Genes: ACAT1
   Note: In propionic acidemia, due to block in propionyl-CoA carboxylase reaction, during non-ketotic periods, when propionyl-CoA accumulation still occurs, two molecules of this substrate may condense via the action of a beta-ketothiolase to form 2-methyl-3-oxovaleryl-CoA, resulting ultimately in the excretion of 2-methyl-3-hydroxy-valeric acid and 2-methyl-3-oxovaleric acids in the urine.

8. Formation of 2-Methyl-3-Oxo-Valerate
   2-Methyl-3-Oxo-Valeryl Coenzyme A + H2O -> 2-Methyl-3-Oxo-Valerate + CoA + H+  (mitochondrion)
   Note: In propionic acidemia, due to block in propionyl-CoA carboxylase reaction, during non-ketotic periods, when propionyl-CoA accumulation still occurs, two molecules of this substrate may condense via the action of a beta-ketothiolase to form 2-methyl-3-oxovaleryl-CoA, resulting ultimately in the excretion of 2-methyl-3-hydroxy-valeric acid and 2-methyl-3-oxovaleric acids in the urine.

9. Propanoyl-CoA:(acceptor) 2,3-oxidoreductase, EC 1.3.99.3
   FAD + Propanoyl Coenzyme A -> FADH2 + 2 H+ + acryloyl-CoA(4-)  (mitochondrion)
   Genes: (21497) or (21597) or (30211) or (ACTN1) or (ACTN3) or (ACVR1) or (ACVR1B)
   Note: CONFIDENCE_LEVEL: 4; NCD

10. Acetyl-CoA synthase (propionate), EC 6.2.1.16
   ATP + CoA + Propionate -> AMP + Propanoyl Coenzyme A + Diphosphate  (cytoplasm)
   Genes: ACSS2 or AACS

11. Acetoacetate decarboxylation (irreversible), mitochondrial, EC 4.1.1.4
   Acetoacetate + H+ -> Acetone + CO2  (mitochondrion)
   Note: TDV (Voet & Voet pg 581) Non-enzymatic decarboxylation; spontaneous reaction added "m" suffix - NCD

12. 3-Oxopropionyl Coenzyme A:NAD+ Oxidoreductase, EC 1.14.14.1
   2 H+ + Malonyl Coenzyme A + NADPH <-> 3-Oxopropionyl Coenzyme A + H2O + NADP+  (mitochondrion)

13. HMR 9804, EC 1.1.1.-
   3-Hydroxypropanoyl Coenzyme A + NADP+ <-> 3-Oxopropionyl Coenzyme A + H+ + NADPH  (mitochondrion)
   Genes: HSD17B14 or HSD3B7 or DHRS2 or HTATIP2 or HSD17B8 or RDH10 or MDH1B or RDH12 or CBR4 or CTBP1 or RDH13 or BDH2 or HSD11B1L or SDR9C7 or SDR16C5 or HSD11B2 or SDR42E2 or SDR42E1 or WWOX or AKR1C1 or AKR1C8 or ADH5 or AKR1B10 or HSD17B11 or AKR1C4 or AKR1B15 or RDH14

14. 3-hydroxypropanoate:NAD+ oxidoreductase beta-Alanine metabolism / Propanoate metabolism EC:1.1.1.59
   3-Hydroxypropionate + NAD+ -> H+ + 3-Oxopropanoate + NADH  (mitochondrion)

15. Methylmalonate-semialdehyde dehydrogenase (acylating), EC 1.2.1.27
   CoA + 3-Oxopropanoate + NAD+ -> Acetyl Coenzyme A + CO2 + NADH  (mitochondrion)
   Genes: ALDH6A1
   Note: also EC 1.2.1.18 - NCD

Subsystem: Propanoate metabolism